One subsystem of 997879.7 (emmamglass/PATHGENN), a genome-scale metabolic model of Bacteroides fragilis CL03T12C07: 11 reactions and 18 genes.
The model file names no subsystems; reactions are grouped by the subsystem or pathway that their identifiers have in BiGG, VMH, KEGG or MetaCyc, so a group may be only a fragment of its pathway.
Gene identifiers with a prefix, such as bfr:BF4553, appear to be sequence matches in KEGG and can belong to other species.

1. Complex_II, EC 1.3.5.1
   Q + Succinate ⇌ QH2 + Fumarate  (cytosol)
   Genes: bfr:BF4553 or bfr:BF4552 or bfr:BF4551 or caba:SBC2_75270

2. Fumarate Hydratase, EC 4.2.1.2
   L-Malate ⇌ H2O + Fumarate  (cytosol)
   Genes: bfr:BF0676

3. Succinate Thiokinase, EC 6.2.1.5
   ATP + CoA + Succinate ⇌ ADP + Phosphate + Succinyl-CoA  (cytosol)
   Genes: bcac:CGC64_13280 or bfr:BF2256 or bfr:BF2257

4. 2-oxoacid dehydrogenase family protein, EC 2.3.1.61
   Succinyl-CoA + Dihydrolipoamide-E ⇌ S-Succinyldihydrolipoamide-E + CoA  (cytosol)
   Genes: bfb:VU15_06850

5. Pyruvic Carboxylase, EC 6.4.1.1
   H2CO3 + ATP + Pyruvate → ADP + Phosphate + Oxaloacetate + H+  (cytosol)
   Genes: bfr:BF2937 or bfg:BF638R_1927 or cgra:CGRAC_0124 or sru:SRU_0828

6. Malate Dehydrogenase (Nad), EC 1.1.1.299, 1.1.1.37
   NAD + L-Malate ⇌ NADH + Oxaloacetate + H+  (cytosol)
   Genes: bfr:BF3978 or bfg:BF638R_0537

7. Citrate Synthase, EC 2.3.3.1, 2.3.3.16, 2.3.3.3
   H2O + Acetyl-CoA + Oxaloacetate → CoA + H+ + Citrate  (cytosol)
   Genes: bfr:BF3753

8. Aconitate Hydratase, EC 4.2.1.3, 4.2.1.4
   Citrate ⇌ H2O + cis-Aconitate  (cytosol)
   Genes: bfr:BF3755

9. Aconitate Hydratase, Cytoplasmic, Putative / Citrate Hydro-Lyase/Aconitase, Putative, EC 4.2.1.3
   cis-Aconitate + H2O ⇌ Isocitrate  (cytosol)
   Genes: bfr:BF3755

10. Isocitrate:Nadp+ Oxidoreductase, EC 1.1.1.42
   NADP + Isocitrate ⇌ NADPH + H+ + Oxalosuccinate  (cytosol)
   Genes: bfg:BF638R_3568

11. IDH (ambiguous), EC 1.1.1.42, 4.1.1.-
   Oxalosuccinate + H+ → CO2 + 2-Oxoglutarate  (cytosol)
   Genes: bfg:BF638R_3568

Genes: bfr:BF4553, bfr:BF4552, bfr:BF4551, caba:SBC2_75270, bfb:VU15_06850, bcac:CGC64_13280, bfr:BF2256, bfr:BF2257, bfr:BF2937, bfg:BF638R_1927, cgra:CGRAC_0124, sru:SRU_0828, bfr:BF0676, bfr:BF3978, bfg:BF638R_0537, bfr:BF3755, bfr:BF3753, bfg:BF638R_3568

Subsystem: Citrate cycle (TCA cycle)